Recon2.2_FBC_trimmed_final (PhysiCelldFBA/dfba_sbml_models): Purine and Pyrimidine Biosynthesis
Organism: an organism or community that the file does not name
14 reactions and 15 genes.
The model file names no subsystems; reactions are grouped by the subsystem or pathway that their identifiers have in BiGG, VMH, KEGG or MetaCyc, so a group may be only a fragment of its pathway.

reaction | equation | compartment | EC | gene rule | PMID
AICART: phosphoribosylaminoimidazolecarboxamide formyltransferase | 10-formyltetrahydrofolate(2-) + 5-amino-1-(5-phospho-D-ribosyl)imidazole-4-carboxamide(2-) → 5-formamido-1-(5-phospho-D-ribosyl)imidazole-4-carboxamide(2-) + (6S)-5,6,7,8-tetrahydrofolate(2-) | cytoplasm | 2.1.2.3 | HGNC_794 | -
IMPC: IMP cyclohydrolase | 5-formamido-1-(5-phospho-D-ribosyl)imidazole-4-carboxamide(2-) → H2O + IMP(2-) | cytoplasm | 2.1.2.3, 3.5.4.10 | HGNC_794 | -
ADSS: adenylosuccinate synthase | L-aspartate(1-) + GTP(4-) + IMP(2-) → N(6)-(1,2-dicarboxylatoethyl)-AMP(4-) + GDP(3-) + 2 H+ + phosphate | cytoplasm | 6.3.4.4 | HGNC_20093 or HGNC_292 | -
IMPD: IMP dehydrogenase | H2O + IMP(2-) + NAD(1-) → H+ + NADH(2-) + 5'-xanthylate(2-) | cytoplasm | 1.1.1.205 | HGNC_6052 or HGNC_6053 | -
GMPS2: GMP synthase | ATP(4-) + L-glutamine + H2O + 5'-xanthylate(2-) → AMP(2-) + L-glutamate(1-) + GMP(2-) + 2 H+ + diphosphate(3-) | cytoplasm | 6.3.5.2 | HGNC_4378 | -
GMPR: GMP reductase | GMP(2-) + 2 H+ + NADPH(4-) → IMP(2-) + NADP(3-) + ammonium | cytoplasm | 1.7.1.7 | HGNC_4376 or HGNC_4377 or HGNC_4377 or HGNC_4377 | -
CTPS2: CTP synthase (glutamine) | ATP(4-) + L-glutamine + H2O + UTP(4-) → ADP(3-) + CTP(4-) + L-glutamate(1-) + 2 H+ + phosphate | cytoplasm | 6.3.4.2 | HGNC_2519 or HGNC_2520 | -
DHORTS: dihydroorotase | N-carbamoyl-L-aspartate(2-) + H+ → (S)-dihydroorotate + H2O | cytoplasm | 3.5.2.3 | HGNC_1424 | -
GLUPRT: glutamine phosphoribosyldiphosphate amidotransferase | L-glutamine + H2O + 5-O-phosphonato-alpha-D-ribofuranosyl diphosphate(5-) → L-glutamate(1-) + diphosphate(3-) + 5-phospho-beta-D-ribosylaminium(1-) | cytoplasm | 2.4.2.14 | HGNC_9238 | -
PRAGSr: phosphoribosylglycinamide synthase | ATP(4-) + glycine + 5-phospho-beta-D-ribosylaminium(1-) → ADP(3-) + N(1)-(5-phospho-D-ribosyl)glycinamide(1-) + H+ + phosphate | cytoplasm | 6.3.4.13 | HGNC_4163 | -
GARFT: phosphoribosylglycinamide formyltransferase | 10-formyltetrahydrofolate(2-) + N(1)-(5-phospho-D-ribosyl)glycinamide(1-) → N(2)-formyl-N(1)-(5-phospho-D-ribosyl)glycinamide(2-) + H+ + (6S)-5,6,7,8-tetrahydrofolate(2-) | cytoplasm | 2.1.2.2 | HGNC_4163 | -
PRFGS: phosphoribosylformylglycinamidine synthase | ATP(4-) + N(2)-formyl-N(1)-(5-phospho-D-ribosyl)glycinamide(2-) + L-glutamine + H2O → ADP(3-) + 2-formamido-N(1)-(5-O-phosphonato-D-ribosyl)acetamidine + L-glutamate(1-) + H+ + phosphate | cytoplasm | 6.3.5.3 | HGNC_8863 | -
ORPT: orotate phosphoribosyltransferase | orotate + 5-O-phosphonato-alpha-D-ribofuranosyl diphosphate(5-) → orotidine 5'-phosphate(3-) + diphosphate(3-) | cytoplasm | 2.4.2.10 | HGNC_12563 | -
OMPDC: orotidine-5-phosphate decarboxylase | H+ + orotidine 5'-phosphate(3-) → CO2 + UMP(2-) | cytoplasm | 4.1.1.23 | HGNC_12563 | -

Genes: HGNC_20093, HGNC_292, HGNC_794, HGNC_2519, HGNC_2520, HGNC_1424, HGNC_4163, HGNC_9238, HGNC_4376, HGNC_4377, HGNC_4378, HGNC_6052, HGNC_6053, HGNC_12563, HGNC_8863